One subsystem of AGORA2 Bacteroides uniformis CL03T00C23, a genome-scale metabolic model of Bacteroides uniformis CL03T00C23, version 2.01: 901 reactions (part 5 of 5).

731. R-7-Hydroxy Warfarin Glucuronate diffusion extracellular to periplasm
   R-7-Hydroxy Warfarin Glucuronate [extracellular space] <=> R-7-Hydroxy Warfarin Glucuronate [periplasm]

732. Glucuronate transport in via proton symport R-7-Hydroxy Warfarin Glucuronate, periplasmatic
   R-7-Hydroxy Warfarin Glucuronate [periplasm] + proton [periplasm] => R-7-Hydroxy Warfarin Glucuronate [cytosol] + proton [cytosol]

733. beta-glucuronidase reaction product export R-7-Hydroxywarfarin, periplasmatic
   R-7-Hydroxywarfarin [cytosol] => R-7-Hydroxywarfarin [periplasm]

734. R-7-Hydroxywarfarin diffusion extracellular to periplasm
   R-7-Hydroxywarfarin [extracellular space] <=> R-7-Hydroxywarfarin [periplasm]

735. R-8-Hydroxywarfarin Glucuronate diffusion extracellular to periplasm
   R-8-Hydroxywarfarin Glucuronate [extracellular space] <=> R-8-Hydroxywarfarin Glucuronate [periplasm]

736. Glucuronate transport in via proton symport R-8-Hydroxywarfarin Glucuronate, periplasmatic
   R-8-Hydroxywarfarin Glucuronate [periplasm] + proton [periplasm] => R-8-Hydroxywarfarin Glucuronate [cytosol] + proton [cytosol]

737. beta-glucuronidase reaction product export R-8-Hydroxywarfarin, periplasmatic
   R-8-Hydroxywarfarin [cytosol] => R-8-Hydroxywarfarin [periplasm]

738. R-8-Hydroxywarfarin diffusion extracellular to periplasm
   R-8-Hydroxywarfarin [extracellular space] <=> R-8-Hydroxywarfarin [periplasm]

739. beta-glucuronidase reaction product export Sb-611855 (Intermediate Of M3), periplasmatic
   Sb-611855 (Intermediate Of M3) [cytosol] => Sb-611855 (Intermediate Of M3) [periplasm]

740. Sb-611855 (Intermediate Of M3) diffusion extracellular to periplasm
   Sb-611855 (Intermediate Of M3) [extracellular space] <=> Sb-611855 (Intermediate Of M3) [periplasm]

741. beta-glucuronidase reaction product export Sb_Y (Intermediate Of M4), periplasmatic
   Sb_Y (Intermediate Of M4) [cytosol] => Sb_Y (Intermediate Of M4) [periplasm]

742. Sb_Y (Intermediate Of M4) diffusion extracellular to periplasm
   Sb_Y (Intermediate Of M4) [extracellular space] <=> Sb_Y (Intermediate Of M4) [periplasm]

743. SCH 488128 diffusion extracellular to periplasm
   SCH 488128 [extracellular space] <=> SCH 488128 [periplasm]

744. Glucuronate transport in via proton symport SCH 488128, periplasmatic
   proton [periplasm] + SCH 488128 [periplasm] => proton [cytosol] + SCH 488128 [cytosol]

745. SCH 57871 Glucuronide diffusion extracellular to periplasm
   SCH 57871 Glucuronide [extracellular space] <=> SCH 57871 Glucuronide [periplasm]

746. Glucuronate transport in via proton symport SCH 57871 Glucuronide, periplasmatic
   proton [periplasm] + SCH 57871 Glucuronide [periplasm] => proton [cytosol] + SCH 57871 Glucuronide [cytosol]

747. beta-glucuronidase reaction product export SCH 57871, periplasmatic
   SCH 57871 [cytosol] => SCH 57871 [periplasm]

748. SCH 57871 diffusion extracellular to periplasm
   SCH 57871 [extracellular space] <=> SCH 57871 [periplasm]

749. L-serine diffusion extracellular to periplasm
   L-serine [extracellular space] <=> L-serine [periplasm]

750. L-serine reversible transport via proton symport, periplasmatic
   proton [periplasm] + L-serine [periplasm] <=> proton [cytosol] + L-serine [cytosol]

751. Nw 1689 Acyl Glucuronide diffusion extracellular to periplasm
   Nw 1689 Acyl Glucuronide [extracellular space] <=> Nw 1689 Acyl Glucuronide [periplasm]

752. Glucuronate transport in via proton symport Nw 1689 Acyl Glucuronide, periplasmatic
   proton [periplasm] + Nw 1689 Acyl Glucuronide [periplasm] => proton [cytosol] + Nw 1689 Acyl Glucuronide [cytosol]

753. beta-glucuronidase reaction product export Nw 1689 (N-Dealkylated Safinamide), periplasmatic
   Nw 1689 (N-Dealkylated Safinamide) [cytosol] => Nw 1689 (N-Dealkylated Safinamide) [periplasm]

754. Nw 1689 (N-Dealkylated Safinamide) diffusion extracellular to periplasm
   Nw 1689 (N-Dealkylated Safinamide) [extracellular space] <=> Nw 1689 (N-Dealkylated Safinamide) [periplasm]

755. Sulfathiazole Glucuronide diffusion extracellular to periplasm
   Sulfathiazole Glucuronide [extracellular space] <=> Sulfathiazole Glucuronide [periplasm]

756. Glucuronate transport in via proton symport Sulfathiazole Glucuronide, periplasmatic
   proton [periplasm] + Sulfathiazole Glucuronide [periplasm] => proton [cytosol] + Sulfathiazole Glucuronide [cytosol]

757. beta-glucuronidase reaction product export Sulfathiazole, periplasmatic
   Sulfathiazole [cytosol] => Sulfathiazole [periplasm]

758. Sulfathiazole diffusion extracellular to periplasm
   Sulfathiazole [extracellular space] <=> Sulfathiazole [periplasm]

759. Siroheme diffusion extracellular to periplasm
   Siroheme [extracellular space] <=> Siroheme [periplasm]

760. Siroheme transport via ABC system, periplasmatic
   ATP [cytosol] + Water [cytosol] + Siroheme [periplasm] => ADP [cytosol] + proton [cytosol] + hydrogenphosphate [cytosol] + Siroheme [cytosol]

761. simvastatin-acyl-glucuronide diffusion extracellular to periplasm
   simvastatin-acyl-glucuronide [extracellular space] <=> simvastatin-acyl-glucuronide [periplasm]

762. Glucuronate transport in via proton symport simvastatin-acyl-glucuronide, periplasmatic
   proton [periplasm] + simvastatin-acyl-glucuronide [periplasm] => proton [cytosol] + simvastatin-acyl-glucuronide [cytosol]

763. 2-Sulfamoylacetylphenol Glucuronide diffusion extracellular to periplasm
   2-Sulfamoylacetylphenol Glucuronide [extracellular space] <=> 2-Sulfamoylacetylphenol Glucuronide [periplasm]

764. Glucuronate transport in via proton symport 2-Sulfamoylacetylphenol Glucuronide, periplasmatic
   proton [periplasm] + 2-Sulfamoylacetylphenol Glucuronide [periplasm] => proton [cytosol] + 2-Sulfamoylacetylphenol Glucuronide [cytosol]

765. beta-glucuronidase reaction product export 2-Sulfamoylacetylphenol, periplasmatic
   2-Sulfamoylacetylphenol [cytosol] => 2-Sulfamoylacetylphenol [periplasm]

766. 2-Sulfamoylacetylphenol diffusion extracellular to periplasm
   2-Sulfamoylacetylphenol [extracellular space] <=> 2-Sulfamoylacetylphenol [periplasm]

767. beta-glucuronidase reaction product export simvastatin dihydroxy acid form, periplasmatic
   simvastatin dihydroxy acid form [cytosol] => simvastatin dihydroxy acid form [periplasm]

768. simvastatin dihydroxy acid form diffusion extracellular to periplasm
   simvastatin dihydroxy acid form [extracellular space] <=> simvastatin dihydroxy acid form [periplasm]

769. SN38 glucuronide diffusion extracellular to periplasm
   SN38 glucuronide [extracellular space] <=> SN38 glucuronide [periplasm]

770. Glucuronate transport in via proton symport SN38 glucuronide, periplasmatic
   proton [periplasm] + SN38 glucuronide [periplasm] => proton [cytosol] + SN38 glucuronide [cytosol]

771. beta-glucuronidase reaction product export SN-38 (active metabolite of irinotecan), periplasmatic
   SN-38 [cytosol] => SN-38 [periplasm]

772. SN-38 diffusion extracellular to periplasm
   SN-38 [extracellular space] <=> SN-38 [periplasm]

773. sulfate diffusion extracellular to periplasm
   sulfate [extracellular space] <=> sulfate [periplasm]

774. sulfate transport in via proton symport, periplasmatic
   proton [periplasm] + sulfate [periplasm] <=> proton [cytosol] + sulfate [cytosol]

775. Spermidine diffusion extracellular to periplasm
   Spermidine [extracellular space] <=> Spermidine [periplasm]

776. spermidine transport via ABC system, periplasmatic, EC 3.6.3.31
   ATP [cytosol] + Water [cytosol] + Spermidine [periplasm] => ADP [cytosol] + proton [cytosol] + hydrogenphosphate [cytosol] + Spermidine [cytosol]

777. Sulfinpyrazone Glucuronide diffusion extracellular to periplasm
   Sulfinpyrazone Glucuronide [extracellular space] <=> Sulfinpyrazone Glucuronide [periplasm]

778. Glucuronate transport in via proton symport Sulfinpyrazone Glucuronide, periplasmatic
   proton [periplasm] + Sulfinpyrazone Glucuronide [periplasm] => proton [cytosol] + Sulfinpyrazone Glucuronide [cytosol]

779. Sulfinpyrazone Sulfone Glucuronide diffusion extracellular to periplasm
   Sulfinpyrazone Sulfone Glucuronide [extracellular space] <=> Sulfinpyrazone Sulfone Glucuronide [periplasm]

780. Glucuronate transport in via proton symport Sulfinpyrazone Sulfone Glucuronide, periplasmatic
   proton [periplasm] + Sulfinpyrazone Sulfone Glucuronide [periplasm] => proton [cytosol] + Sulfinpyrazone Sulfone Glucuronide [cytosol]

781. beta-glucuronidase reaction product export Sulfinpyrazone Sulfone, periplasmatic
   Sulfinpyrazone Sulfone [cytosol] => Sulfinpyrazone Sulfone [periplasm]

782. Sulfinpyrazone Sulfone diffusion extracellular to periplasm
   Sulfinpyrazone Sulfone [extracellular space] <=> Sulfinpyrazone Sulfone [periplasm]

783. beta-glucuronidase reaction product export Sulfinpyrazone, periplasmatic
   Sulfinpyrazone [cytosol] => Sulfinpyrazone [periplasm]

784. Sulfinpyrazone diffusion extracellular to periplasm
   Sulfinpyrazone [extracellular space] <=> Sulfinpyrazone [periplasm]

785. Sorivudine diffusion extracellular to periplasm
   Sorivudine [extracellular space] <=> Sorivudine [periplasm]

786. Sorivudine transport in via proton symport, periplasmatic
   proton [periplasm] + Sorivudine [periplasm] => proton [cytosol] + Sorivudine [cytosol]

787. Sitagliptin M3 (Ether Glucuronide Conjugate Of A Hydroxylated Derivative) diffusion extracellular to periplasm
   Sitagliptin M3 (Ether Glucuronide Conjugate Of A Hydroxylated Derivative) [extracellular space] <=> Sitagliptin M3 (Ether Glucuronide Conjugate Of A Hydroxylated Derivative) [periplasm]

788. Glucuronate transport in via proton symport Sitagliptin M3 (Ether Glucuronide Conjugate Of A Hydroxylated Derivative), periplasm... <Preview truncated at 128 characters>
   proton [periplasm] + Sitagliptin M3 (Ether Glucuronide Conjugate Of A Hydroxylated Derivative) [periplasm] => proton [cytosol] + Sitagliptin M3 (Ether Glucuronide Conjugate Of A Hydroxylated Derivative) [cytosol]

789. Sitagliptin M4 (N-Carbomyl Glucuronide Conjugate) diffusion extracellular to periplasm
   Sitagliptin M4 (N-Carbomyl Glucuronide Conjugate) [extracellular space] <=> Sitagliptin M4 (N-Carbomyl Glucuronide Conjugate) [periplasm]

790. Glucuronate transport in via proton symport Sitagliptin M4 (N-Carbomyl Glucuronide Conjugate), periplasmatic
   proton [periplasm] + Sitagliptin M4 (N-Carbomyl Glucuronide Conjugate) [periplasm] => proton [cytosol] + Sitagliptin M4 (N-Carbomyl Glucuronide Conjugate) [cytosol]

791. beta-glucuronidase reaction product export Sitagliptin, periplasmatic
   Sitagliptin [cytosol] => Sitagliptin [periplasm]

792. Sitagliptin diffusion extracellular to periplasm
   Sitagliptin [extracellular space] <=> Sitagliptin [periplasm]

793. Stachyose diffusion extracellular to periplasm
   Stachyose [extracellular space] <=> Stachyose [periplasm]

794. stachyose transport via ABC system (import), periplasmatic
   ATP [cytosol] + Water [cytosol] + Stachyose [periplasm] => ADP [cytosol] + proton [cytosol] + hydrogenphosphate [cytosol] + Stachyose [cytosol]

795. Succinate diffusion extracellular to periplasm
   Succinate [extracellular space] <=> Succinate [periplasm]

796. succinate transport via proton symport, periplasmatic
   proton [periplasm] + Succinate [periplasm] <=> proton [cytosol] + Succinate [cytosol]

797. Sucrose diffusion extracellular to periplasm
   Sucrose [extracellular space] <=> Sucrose [periplasm]

798. sucrose transport in via proton symport, periplasmatic
   proton [periplasm] + Sucrose [periplasm] => proton [cytosol] + Sucrose [cytosol]

799. S-4-Hydroxywarfarin Glucuronate diffusion extracellular to periplasm
   S-4-Hydroxywarfarin Glucuronate [extracellular space] <=> S-4-Hydroxywarfarin Glucuronate [periplasm]

800. Glucuronate transport in via proton symport S-4-Hydroxywarfarin Glucuronate, periplasmatic
   S-4-Hydroxywarfarin Glucuronate [periplasm] + proton [periplasm] => S-4-Hydroxywarfarin Glucuronate [cytosol] + proton [cytosol]

801. beta-glucuronidase reaction product export S-4-Hydroxywarfarin, periplasmatic
   S-4-Hydroxywarfarin [cytosol] => S-4-Hydroxywarfarin [periplasm]

802. S-4-Hydroxywarfarin diffusion extracellular to periplasm
   S-4-Hydroxywarfarin [extracellular space] <=> S-4-Hydroxywarfarin [periplasm]

803. S-6-Hydroxywarfarin Glucuronate diffusion extracellular to periplasm
   S-6-Hydroxywarfarin Glucuronate [extracellular space] <=> S-6-Hydroxywarfarin Glucuronate [periplasm]

804. Glucuronate transport in via proton symport S-6-Hydroxywarfarin Glucuronate, periplasmatic
   S-6-Hydroxywarfarin Glucuronate [periplasm] + proton [periplasm] => S-6-Hydroxywarfarin Glucuronate [cytosol] + proton [cytosol]

805. beta-glucuronidase reaction product export S-6-Hydroxywarfarin, periplasmatic
   S-6-Hydroxywarfarin [cytosol] => S-6-Hydroxywarfarin [periplasm]

806. S-6-Hydroxywarfarin diffusion extracellular to periplasm
   S-6-Hydroxywarfarin [extracellular space] <=> S-6-Hydroxywarfarin [periplasm]

807. N-(2-Methyl-3-Chlorophenyl)-Anthranilic Acid diffusion extracellular to periplasm
   N-(2-Methyl-3-Chlorophenyl)-Anthranilic Acid [extracellular space] <=> N-(2-Methyl-3-Chlorophenyl)-Anthranilic Acid [periplasm]

808. Glucuronate transport in via proton symport N-(2-Methyl-3-Chlorophenyl)-Anthranilic Acid, periplasmatic
   proton [periplasm] + N-(2-Methyl-3-Chlorophenyl)-Anthranilic Acid [periplasm] => proton [cytosol] + N-(2-Methyl-3-Chlorophenyl)-Anthranilic Acid [cytosol]

809. Taurine diffusion extracellular to periplasm
   Taurine [extracellular space] <=> Taurine [periplasm]

810. Taurocholate diffusion extracellular to periplasm
   taurocholate [extracellular space] <=> taurocholate [periplasm]

811. taurochenodeoxycholate diffusion extracellular to periplasm
   taurochenodeoxycholate [extracellular space] <=> taurochenodeoxycholate [periplasm]

812. Taurodeoxycholic acid diffusion extracellular to periplasm
   Taurodeoxycholic acid [extracellular space] <=> Taurodeoxycholic acid [periplasm]

813. Troglitazone Glucuronide diffusion extracellular to periplasm
   Troglitazone Glucuronide [extracellular space] <=> Troglitazone Glucuronide [periplasm]

814. Glucuronate transport in via proton symport Troglitazone Glucuronide, periplasmatic
   proton [periplasm] + Troglitazone Glucuronide [periplasm] => proton [cytosol] + Troglitazone Glucuronide [cytosol]

815. beta-glucuronidase reaction product export Troglitazone, periplasmatic
   Troglitazone [cytosol] => Troglitazone [periplasm]

816. Troglitazone diffusion extracellular to periplasm
   Troglitazone [extracellular space] <=> Troglitazone [periplasm]

817. beta-glucuronidase reaction product export thiomethyl-sulphoxide-conjugate-acetaminophen, periplasmatic
   thiomethyl-sulphoxide-conjugate-acetaminophen [cytosol] => thiomethyl-sulphoxide-conjugate-acetaminophen [periplasm]

818. thiomethyl-sulphoxide-conjugate-acetaminophen diffusion extracellular to periplasm
   thiomethyl-sulphoxide-conjugate-acetaminophen [extracellular space] <=> thiomethyl-sulphoxide-conjugate-acetaminophen [periplasm]

819. Thymidine diffusion extracellular to periplasm
   Thymidine [extracellular space] <=> Thymidine [periplasm]

820. Thymidine Transport in via Proton Symport Reversible, periplasmatic
   proton [periplasm] + Thymidine [periplasm] <=> proton [cytosol] + Thymidine [cytosol]

821. beta-glucuronidase reaction product export Tolfenamic Acid 1A, periplasmatic
   Tolfenamic Acid 1A [cytosol] => Tolfenamic Acid 1A [periplasm]

822. Tolfenamic Acid 1A diffusion extracellular to periplasm
   Tolfenamic Acid 1A [extracellular space] <=> Tolfenamic Acid 1A [periplasm]

823. beta-glucuronidase reaction product export Tolfenamic Acid 1B, periplasmatic
   Tolfenamic Acid 1B [cytosol] => Tolfenamic Acid 1B [periplasm]

824. Tolfenamic Acid 1B diffusion extracellular to periplasm
   Tolfenamic Acid 1B [extracellular space] <=> Tolfenamic Acid 1B [periplasm]

825. beta-glucuronidase reaction product export Tolfenamic Acid 1X, periplasmatic
   Tolfenamic Acid 1X [cytosol] => Tolfenamic Acid 1X [periplasm]

826. Tolfenamic Acid 1X diffusion extracellular to periplasm
   Tolfenamic Acid 1X [extracellular space] <=> Tolfenamic Acid 1X [periplasm]

827. beta-glucuronidase reaction product export Tolfenamic Acid 2A, periplasmatic
   Tolfenamic Acid 2A [cytosol] => Tolfenamic Acid 2A [periplasm]

828. Tolfenamic Acid 2A diffusion extracellular to periplasm
   Tolfenamic Acid 2A [extracellular space] <=> Tolfenamic Acid 2A [periplasm]

829. beta-glucuronidase reaction product export Tolfenamic Acid 2, periplasmatic
   Tolfenamic Acid 2 [cytosol] => Tolfenamic Acid 2 [periplasm]

830. Tolfenamic Acid 2 diffusion extracellular to periplasm
   Tolfenamic Acid 2 [extracellular space] <=> Tolfenamic Acid 2 [periplasm]

831. beta-glucuronidase reaction product export Tolfenamic Acid 3, periplasmatic
   Tolfenamic Acid 3 [cytosol] => Tolfenamic Acid 3 [periplasm]

832. Tolfenamic Acid 3 diffusion extracellular to periplasm
   Tolfenamic Acid 3 [extracellular space] <=> Tolfenamic Acid 3 [periplasm]

833. beta-glucuronidase reaction product export Tolfenamic Acid 4, periplasmatic
   Tolfenamic Acid 4 [cytosol] => Tolfenamic Acid 4 [periplasm]

834. Tolfenamic Acid 4 diffusion extracellular to periplasm
   Tolfenamic Acid 4 [extracellular space] <=> Tolfenamic Acid 4 [periplasm]

835. N-(2-Hydroxymethyl-3-Chlorophenyl)-Anthranilic Acid  diffusion extracellular to periplasm
   N-(2-Hydroxymethyl-3-Chlorophenyl)-Anthranilic Acid [extracellular space] <=> N-(2-Hydroxymethyl-3-Chlorophenyl)-Anthranilic Acid [periplasm]

836. Glucuronate transport in via proton symport N-(2-Hydroxymethyl-3-Chlorophenyl)-Anthranilic Acid, periplasmatic
   proton [periplasm] + N-(2-Hydroxymethyl-3-Chlorophenyl)-Anthranilic Acid [periplasm] => proton [cytosol] + N-(2-Hydroxymethyl-3-Chlorophenyl)-Anthranilic Acid [cytosol]

837. N-(2-Hydroxymethyl-3-Chloro-4-Hydroxyphenyl)-Anthranilic Acid  diffusion extracellular to periplasm
   N-(2-Hydroxymethyl-3-Chloro-4-Hydroxyphenyl)-Anthranilic Acid [extracellular space] <=> N-(2-Hydroxymethyl-3-Chloro-4-Hydroxyphenyl)-Anthranilic Acid [periplasm]

838. Glucuronate transport in via proton symport N-(2-Hydroxymethyl-3-Chloro-4-Hydroxyphenyl)-Anthranilic Acid, periplasmatic
   proton [periplasm] + N-(2-Hydroxymethyl-3-Chloro-4-Hydroxyphenyl)-Anthranilic Acid [periplasm] => proton [cytosol] + N-(2-Hydroxymethyl-3-Chloro-4-Hydroxyphenyl)-Anthranilic Acid [cytosol]

839. N-(2-Formyl-3-Chlorophenyl) Anthranilic Acid  diffusion extracellular to periplasm
   N-(2-Formyl-3-Chlorophenyl) Anthranilic Acid [extracellular space] <=> N-(2-Formyl-3-Chlorophenyl) Anthranilic Acid [periplasm]

840. Glucuronate transport in via proton symport N-(2-Formyl-3-Chlorophenyl) Anthranilic Acid, periplasmatic
   proton [periplasm] + N-(2-Formyl-3-Chlorophenyl) Anthranilic Acid [periplasm] => proton [cytosol] + N-(2-Formyl-3-Chlorophenyl) Anthranilic Acid [cytosol]

841. Tolfenamic Acid M4A diffusion extracellular to periplasm
   Tolfenamic Acid M4A [extracellular space] <=> Tolfenamic Acid M4A [periplasm]

842. Glucuronate transport in via proton symport Tolfenamic Acid M4A, periplasmatic
   proton [periplasm] + Tolfenamic Acid M4A [periplasm] => proton [cytosol] + Tolfenamic Acid M4A [cytosol]

843. N-(2-Methyl-3- Chloro-4-Hydroxyphenyl)-Anthranilic Acid  diffusion extracellular to periplasm
   N-(2-Methyl-3- Chloro-4-Hydroxyphenyl)-Anthranilic Acid [extracellular space] <=> N-(2-Methyl-3- Chloro-4-Hydroxyphenyl)-Anthranilic Acid [periplasm]

844. Glucuronate transport in via proton symport N-(2-Methyl-3- Chloro-4-Hydroxyphenyl)-Anthranilic Acid, periplasmatic
   proton [periplasm] + N-(2-Methyl-3- Chloro-4-Hydroxyphenyl)-Anthranilic Acid [periplasm] => proton [cytosol] + N-(2-Methyl-3- Chloro-4-Hydroxyphenyl)-Anthranilic Acid [cytosol]

845. Tolfenamic Acid M5A diffusion extracellular to periplasm
   Tolfenamic Acid M5A [extracellular space] <=> Tolfenamic Acid M5A [periplasm]

846. Glucuronate transport in via proton symport Tolfenamic Acid M5A, periplasmatic
   proton [periplasm] + Tolfenamic Acid M5A [periplasm] => proton [cytosol] + Tolfenamic Acid M5A [cytosol]

847. Tolfenamic Acid M5B diffusion extracellular to periplasm
   Tolfenamic Acid M5B [extracellular space] <=> Tolfenamic Acid M5B [periplasm]

848. Glucuronate transport in via proton symport Tolfenamic Acid M5B, periplasmatic
   proton [periplasm] + Tolfenamic Acid M5B [periplasm] => proton [cytosol] + Tolfenamic Acid M5B [cytosol]

849. N-(2-Methyl-3-Chloro-5-Hydroxyphenyl)-Anthranilic Acid  diffusion extracellular to periplasm
   N-(2-Methyl-3-Chloro-5-Hydroxyphenyl)-Anthranilic Acid [extracellular space] <=> N-(2-Methyl-3-Chloro-5-Hydroxyphenyl)-Anthranilic Acid [periplasm]

850. Glucuronate transport in via proton symport N-(2-Methyl-3-Chloro-5-Hydroxyphenyl)-Anthranilic Acid, periplasmatic
   proton [periplasm] + N-(2-Methyl-3-Chloro-5-Hydroxyphenyl)-Anthranilic Acid [periplasm] => proton [cytosol] + N-(2-Methyl-3-Chloro-5-Hydroxyphenyl)-Anthranilic Acid [cytosol]

851. beta-glucuronidase reaction product export N-(2-Methyl-3-Chloro-5-Hydroxyphenyl)-Anthranilic Acid, periplasmatic
   N-(2-Methyl-3-Chloro-5-Hydroxyphenyl)-Anthranilic Acid [cytosol] => N-(2-Methyl-3-Chloro-5-Hydroxyphenyl)-Anthranilic Acid [periplasm]

852. N-(2-Carboxy-3-Chlorophenyl)-Anthranilic Acid  diffusion extracellular to periplasm
   N-(2-Carboxy-3-Chlorophenyl)-Anthranilic Acid [extracellular space] <=> N-(2-Carboxy-3-Chlorophenyl)-Anthranilic Acid [periplasm]

853. Glucuronate transport in via proton symport N-(2-Carboxy-3-Chlorophenyl)-Anthranilic Acid, periplasmatic
   proton [periplasm] + N-(2-Carboxy-3-Chlorophenyl)-Anthranilic Acid [periplasm] => proton [cytosol] + N-(2-Carboxy-3-Chlorophenyl)-Anthranilic Acid [cytosol]

854. N-(2-Methyl-3-Chloro-4-Metoxyphenyl)-Anthranilic Acid  diffusion extracellular to periplasm
   N-(2-Methyl-3-Chloro-4-Metoxyphenyl)-Anthranilic Acid [extracellular space] <=> N-(2-Methyl-3-Chloro-4-Metoxyphenyl)-Anthranilic Acid [periplasm]

855. Glucuronate transport in via proton symport N-(2-Methyl-3-Chloro-4-Metoxyphenyl)-Anthranilic Acid, periplasmatic
   proton [periplasm] + N-(2-Methyl-3-Chloro-4-Metoxyphenyl)-Anthranilic Acid [periplasm] => proton [cytosol] + N-(2-Methyl-3-Chloro-4-Metoxyphenyl)-Anthranilic Acid [cytosol]

856. beta-glucuronidase reaction product export Tolfenamic Acid, periplasmatic
   Tolfenamic Acid [cytosol] => Tolfenamic Acid [periplasm]

857. Tolfenamic Acid diffusion extracellular to periplasm
   Tolfenamic Acid [extracellular space] <=> Tolfenamic Acid [periplasm]

858. Telmisartan Glucuronide diffusion extracellular to periplasm
   Telmisartan Glucuronide [extracellular space] <=> Telmisartan Glucuronide [periplasm]

859. Glucuronate transport in via proton symport Telmisartan Glucuronide, periplasmatic
   proton [periplasm] + Telmisartan Glucuronide [periplasm] => proton [cytosol] + Telmisartan Glucuronide [cytosol]

860. beta-glucuronidase reaction product export Telmisartan, periplasmatic
   Telmisartan [cytosol] => Telmisartan [periplasm]

861. Telmisartan diffusion extracellular to periplasm
   Telmisartan [extracellular space] <=> Telmisartan [periplasm]

862. beta-glucuronidase reaction product export thiomethyl-conjugate-acetaminophen, periplasmatic
   thiomethyl-conjugate-acetaminophen [cytosol] => thiomethyl-conjugate-acetaminophen [periplasm]

863. thiomethyl-conjugate-acetaminophen diffusion extracellular to periplasm
   thiomethyl-conjugate-acetaminophen [extracellular space] <=> thiomethyl-conjugate-acetaminophen [periplasm]

864. Tolcapone N-Acetyl Amino Glucuronide diffusion extracellular to periplasm
   Tolcapone N-Acetyl Amino Glucuronide [extracellular space] <=> Tolcapone N-Acetyl Amino Glucuronide [periplasm]

865. Glucuronate transport in via proton symport Tolcapone N-Acetyl Amino Glucuronide, periplasmatic
   proton [periplasm] + Tolcapone N-Acetyl Amino Glucuronide [periplasm] => proton [cytosol] + Tolcapone N-Acetyl Amino Glucuronide [cytosol]

866. beta-glucuronidase reaction product export Tolcapone N-Acetyl Amino Metabolite, periplasmatic
   Tolcapone N-Acetyl Amino Metabolite [cytosol] => Tolcapone N-Acetyl Amino Metabolite [periplasm]

867. Tolcapone N-Acetyl Amino Metabolite diffusion extracellular to periplasm
   Tolcapone N-Acetyl Amino Metabolite [extracellular space] <=> Tolcapone N-Acetyl Amino Metabolite [periplasm]

868. Tolcapone Amine Glucuronide diffusion extracellular to periplasm
   Tolcapone Amine Glucuronide [extracellular space] <=> Tolcapone Amine Glucuronide [periplasm]

869. Glucuronate transport in via proton symport Tolcapone Amine Glucuronide, periplasmatic
   proton [periplasm] + Tolcapone Amine Glucuronide [periplasm] => proton [cytosol] + Tolcapone Amine Glucuronide [cytosol]

870. beta-glucuronidase reaction product export Tolcapone Amine Derivative, periplasmatic
   Tolcapone Amine Derivative [cytosol] => Tolcapone Amine Derivative [periplasm]

871. Tolcapone Amine Derivative diffusion extracellular to periplasm
   Tolcapone Amine Derivative [extracellular space] <=> Tolcapone Amine Derivative [periplasm]

872. Tolcapone 3-Beta-D-Glucuronide diffusion extracellular to periplasm
   Tolcapone 3-Beta-D-Glucuronide [extracellular space] <=> Tolcapone 3-Beta-D-Glucuronide [periplasm]

873. Glucuronate transport in via proton symport Tolcapone 3-Beta-D-Glucuronide, periplasmatic
   proton [periplasm] + Tolcapone 3-Beta-D-Glucuronide [periplasm] => proton [cytosol] + Tolcapone 3-Beta-D-Glucuronide [cytosol]

874. beta-glucuronidase reaction product export Tolcapone?Ñ?è, periplasmatic
   Tolcapone [cytosol] => Tolcapone [periplasm]

875. Tolcapone?Ñ?è diffusion extracellular to periplasm
   Tolcapone [extracellular space] <=> Tolcapone [periplasm]

876. beta-glucuronidase reaction product export Tempol Hydroxylamine, periplasmatic
   Tempol Hydroxylamine [cytosol] => Tempol Hydroxylamine [periplasm]

877. Tempol Hydroxylamine diffusion extracellular to periplasm
   Tempol Hydroxylamine [extracellular space] <=> Tempol Hydroxylamine [periplasm]

878. Tempol 1-O-Glucuronide And 4-O-Glucoside diffusion extracellular to periplasm
   Tempol 1-O-Glucuronide And 4-O-Glucoside [extracellular space] <=> Tempol 1-O-Glucuronide And 4-O-Glucoside [periplasm]

879. Glucuronate transport in via proton symport Tempol 1-O-Glucuronide And 4-O-Glucoside, periplasmatic
   proton [periplasm] + Tempol 1-O-Glucuronide And 4-O-Glucoside [periplasm] => proton [cytosol] + Tempol 1-O-Glucuronide And 4-O-Glucoside [cytosol]

880. Tempol 4-O-Glucuronide diffusion extracellular to periplasm
   Tempol 4-O-Glucuronide [extracellular space] <=> Tempol 4-O-Glucuronide [periplasm]

881. Glucuronate transport in via proton symport Tempol 4-O-Glucuronide, periplasmatic
   proton [periplasm] + Tempol 4-O-Glucuronide [periplasm] => proton [cytosol] + Tempol 4-O-Glucuronide [cytosol]

882. beta-glucuronidase reaction product export Tempol 4-O-Glucoside, periplasmatic
   Tempol 4-O-Glucoside [cytosol] => Tempol 4-O-Glucoside [periplasm]

883. Tempol 4-O-Glucoside diffusion extracellular to periplasm
   Tempol 4-O-Glucoside [extracellular space] <=> Tempol 4-O-Glucoside [periplasm]

884. L-tryptophan diffusion extracellular to periplasm
   L-tryptophan [extracellular space] <=> L-tryptophan [periplasm]

885. L-tryptophan reversible transport via proton symport, periplasmatic
   proton [periplasm] + L-tryptophan [periplasm] <=> proton [cytosol] + L-tryptophan [cytosol]

886. thiomethyl-sulphoxide-acetaminophen-glucuronide diffusion extracellular to periplasm
   thiomethyl-sulphoxide-acetaminophen-glucuronide [extracellular space] <=> thiomethyl-sulphoxide-acetaminophen-glucuronide [periplasm]

887. Glucuronate transport in via proton symport thiomethyl-sulphoxide-acetaminophen-glucuronide, periplasmatic
   proton [periplasm] + thiomethyl-sulphoxide-acetaminophen-glucuronide [periplasm] => proton [cytosol] + thiomethyl-sulphoxide-acetaminophen-glucuronide [cytosol]

888. thiosulfate(2-) diffusion extracellular to periplasm
   thiosulfate(2-) [extracellular space] <=> thiosulfate(2-) [periplasm]

889. thiosulfate transport via ABC system, periplasmatic, EC 3.6.3.25
   ATP [cytosol] + Water [cytosol] + thiosulfate(2-) [periplasm] => ADP [cytosol] + proton [cytosol] + hydrogenphosphate [cytosol] + thiosulfate(2-) [cytosol]

890. Tyr-194 of apo-glycogenin protein (primer for glycogen synthesis) diffusion extracellular to periplasm
   Tyr-194 of apo-glycogenin protein (primer for glycogen synthesis) [extracellular space] <=> Tyr-194 of apo-glycogenin protein (primer for glycogen synthesis) [periplasm]

891. Uridine diffusion extracellular to periplasm
   Uridine [extracellular space] <=> Uridine [periplasm]

892. Uridine Transport in via Proton Symport Reversible, periplasmatic
   proton [periplasm] + Uridine [periplasm] <=> proton [cytosol] + Uridine [cytosol]

893. L-valine diffusion extracellular to periplasm
   L-valine [extracellular space] <=> L-valine [periplasm]

894. L-valine reversible transport via proton symport, periplasmatic
   proton [periplasm] + L-valine [periplasm] <=> proton [cytosol] + L-valine [cytosol]

895. Oat spelt xylan, MW 79200 (DOI: 10.1002/masy.200551405) = 528 xyl_D diffusion extracellular to periplasm
   Oat spelt xylan [extracellular space] <=> Oat spelt xylan [periplasm]

896. Xyluglucan, PMID:16663672, Fry SC 1989. 600 glc_D, 360 xyl_D, 108 gal, 60 fuc_L, 6 arab_L diffusion extracellular to periplasm
   Xyloglucan [extracellular space] <=> Xyloglucan [periplasm]

897. aldehydo-D-xylose diffusion extracellular to periplasm
   aldehydo-D-xylose [extracellular space] <=> aldehydo-D-xylose [periplasm]

898. D-xylose transport via ABC system, periplasmatic
   ATP [cytosol] + Water [cytosol] + aldehydo-D-xylose [periplasm] => ADP [cytosol] + proton [cytosol] + hydrogenphosphate [cytosol] + aldehydo-D-xylose [cytosol]

899. D-Xylose Reversible Transport, periplasmatic
   aldehydo-D-xylose [periplasm] <=> aldehydo-D-xylose [cytosol]

900. Zinc diffusion extracellular to periplasm
   Zinc [extracellular space] <=> Zinc [periplasm]

901. zinc transport via ABC system, periplasmatic, EC 3.6.3.5
   ATP [cytosol] + Water [cytosol] + Zinc [periplasm] => ADP [cytosol] + proton [cytosol] + hydrogenphosphate [cytosol] + Zinc [cytosol]

Subsystem: Transport, periplasmatic